Metabolic pathways - Streptococcus agalactiae SA20 (part 2 of 4)
KEGG pathway sags01100
Organism: Streptococcus agalactiae SA20 (Prokaryotes > Bacteria > Bacilli > Streptococcus)
The steps and any description are KEGG's general ones. This genome's genes are matched to them by orthology.

## C10-C20 isoprenoid biosynthesis, bacteria (module M00364, complete in this genome)
2. Geranyl diphosphate + Isopentenyl diphosphate <=> trans,trans-Farnesyl diphosphate. Geranyl diphosphate + Isopentenyl diphosphate <=> Diphosphate + trans,trans-Farnesyl diphosphate (R02003, EC 2.5.1.10). Catalysed by geranylgeranyl diphosphate synthase, type II: SaSA20_0483.
3. trans,trans-Farnesyl diphosphate + Isopentenyl diphosphate <=> Geranylgeranyl diphosphate. trans,trans-Farnesyl diphosphate + Isopentenyl diphosphate <=> Diphosphate + Geranylgeranyl diphosphate (R02061, EC 2.5.1.29). Catalysed by geranylgeranyl diphosphate synthase, type II: SaSA20_0483.

## Proline biosynthesis, glutamate => proline (module M00015, complete in this genome)
1. L-Glutamate <=> L-Glutamyl 5-phosphate. ATP + L-Glutamate <=> ADP + L-Glutamyl 5-phosphate (R00239, EC 2.7.2.11). Catalysed by glutamate 5-kinase: proB (SaSA20_0255).
2. L-Glutamyl 5-phosphate <=> L-Glutamate 5-semialdehyde. L-Glutamate 5-semialdehyde + Orthophosphate + NADP+ <=> L-Glutamyl 5-phosphate + NADPH + H+ (R03313, EC 1.2.1.41). Catalysed by glutamate-5-semialdehyde dehydrogenase: proA (SaSA20_0256).
3. L-Glutamate 5-semialdehyde <=> (S)-1-Pyrroline-5-carboxylate. L-Glutamate 5-semialdehyde <=> (S)-1-Pyrroline-5-carboxylate + H2O (R03314). Non-enzymatic.
4. (S)-1-Pyrroline-5-carboxylate <=> L-Proline. L-Proline + NADP+ <=> (S)-1-Pyrroline-5-carboxylate + NADPH + H+ (R01251, EC 1.5.1.2). Catalysed by pyrroline-5-carboxylate reductase: proC (SaSA20_0169).

## Arginine biosynthesis, ornithine => arginine (module M00844, complete in this genome)
1. Carbamoyl phosphate + L-Ornithine <=> L-Citrulline. Carbamoyl phosphate + L-Ornithine <=> Orthophosphate + L-Citrulline (R01398, EC 2.1.3.3). Catalysed by ornithine carbamoyltransferase: argF (SaSA20_1723), arcB (SaSA20_1762).
2. L-Citrulline + L-Aspartate <=> N-(L-Arginino)succinate. ATP + L-Citrulline + L-Aspartate <=> AMP + Diphosphate + N-(L-Arginino)succinate (R01954, EC 6.3.4.5). Catalysed by argininosuccinate synthase: argG (SaSA20_0122).
3. N-(L-Arginino)succinate <=> L-Arginine + Fumarate. N-(L-Arginino)succinate <=> Fumarate + L-Arginine (R01086, EC 4.3.2.1). Catalysed by argininosuccinate lyase: argH (SaSA20_0123).

## CMP-Neu5Ac biosynthesis, bacteria, UDP-GlcNAc => CMP-Neu5Ac (module M00922, complete in this genome)
1. UDP-N-acetyl-alpha-D-glucosamine <=> N-Acetyl-D-mannosamine. UDP-N-acetyl-alpha-D-glucosamine + H2O <=> N-Acetyl-D-mannosamine + UDP (R00414, EC 3.2.1.183). Catalysed by UDP-N-acetylglucosamine 2-epimerase (hydrolysing): neuC (SaSA20_0982).
2. N-Acetyl-D-mannosamine <=> N-Acetylneuraminate. N-Acetylneuraminate + Orthophosphate <=> N-Acetyl-D-mannosamine + Phosphoenolpyruvate + H2O (R01804, EC 2.5.1.56). Catalysed by N-acetylneuraminate synthase: neuB (SaSA20_0983).
3. N-Acetylneuraminate <=> CMP-N-acetylneuraminate. CTP + N-Acetylneuraminate <=> Diphosphate + CMP-N-acetylneuraminate (R01117, EC 2.7.7.43). Catalysed by N-acylneuraminate cytidylyltransferase: neuA (SaSA20_0980).

## Glycogen degradation, glycogen => glucose-6P (module M00855, complete in this genome)
1. Starch <=> D-Glucose 1-phosphate. Starch + Orthophosphate <=> Amylose + D-Glucose 1-phosphate (R02111, EC 2.4.1.1). Catalysed by glycogen phosphorylase: SaSA20_1179; 4-alpha-glucanotransferase: SaSA20_1180; pullulanase: SaSA20_0727.
2. D-Glucose 1-phosphate <=> D-Glucose 6-phosphate (R08639, EC 5.4.2.2). Catalysed by phosphoglucomutase: SaSA20_0478, pgmA (SaSA20_0890).

## Tetrahydrofolate biosynthesis, GTP => THF (module M00126, partly present)
1. GTP <=> Formamidopyrimidine nucleoside triphosphate. GTP + H2O <=> Formamidopyrimidine nucleoside triphosphate (R00428, EC 3.5.4.16). Catalysed by GTP cyclohydrolase IA: folE (SaSA20_0941).
2. Formamidopyrimidine nucleoside triphosphate <=> 2,5-Diaminopyrimidine nucleoside triphosphate. Formamidopyrimidine nucleoside triphosphate + H2O <=> 2,5-Diaminopyrimidine nucleoside triphosphate + Formate (R05046, EC 3.5.4.16). Catalysed by GTP cyclohydrolase IA: folE.
3. 2,5-Diaminopyrimidine nucleoside triphosphate <=> 2,5-Diamino-6-(5'-triphosphoryl-3',4'-trihydroxy-2'-oxopentyl)-amino-4-oxopyrimidine (R05048, EC 3.5.4.16). Catalysed by GTP cyclohydrolase IA: folE.
4. 2,5-Diamino-6-(5'-triphosphoryl-3',4'-trihydroxy-2'-oxopentyl)-amino-4-oxopyrimidine <=> 7,8-Dihydroneopterin 3'-triphosphate. 7,8-Dihydroneopterin 3'-triphosphate + H2O <=> 2,5-Diamino-6-(5'-triphosphoryl-3',4'-trihydroxy-2'-oxopentyl)-amino-4-oxopyrimidine (R04639, EC 3.5.4.16). Catalysed by GTP cyclohydrolase IA: folE.
5. 7,8-Dihydroneopterin 3'-triphosphate <=> Dihydroneopterin phosphate. Reaction R04638. No gene is listed for this step.
6. Dihydroneopterin phosphate <=> 7,8-Dihydroneopterin. Reaction R04621. No gene is listed for this step.
7. 7,8-Dihydroneopterin <=> 6-(Hydroxymethyl)-7,8-dihydropterin. 7,8-Dihydroneopterin <=> Glycolaldehyde + 6-(Hydroxymethyl)-7,8-dihydropterin (R03504, EC 4.1.2.25). Catalysed by 7,8-dihydroneopterin aldolase/epimerase/oxygenase: folB (SaSA20_0939).
8. 6-(Hydroxymethyl)-7,8-dihydropterin <=> 6-Hydroxymethyl-7,8-dihydropterin diphosphate. ATP + 6-(Hydroxymethyl)-7,8-dihydropterin <=> AMP + 6-Hydroxymethyl-7,8-dihydropterin diphosphate (R03503, EC 2.7.6.3). Catalysed by 2-amino-4-hydroxy-6-hydroxymethyldihydropteridine diphosphokinase: folK (SaSA20_0938).
9. From the product of step 7: 6-(Hydroxymethyl)-7,8-dihydropterin <=> Dihydropteroate. 6-(Hydroxymethyl)-7,8-dihydropterin + 4-Aminobenzoate <=> Dihydropteroate + H2O (R03066, EC 2.5.1.15). Catalysed by dihydropteroate synthase: folP (SaSA20_0940).
10. From the product of step 8: 6-Hydroxymethyl-7,8-dihydropterin diphosphate <=> Dihydropteroate. 6-Hydroxymethyl-7,8-dihydropterin diphosphate + 4-Aminobenzoate <=> Diphosphate + Dihydropteroate (R03067, EC 2.5.1.15). Catalysed by dihydropteroate synthase: folP.
11. Dihydropteroate <=> Dihydrofolate. ATP + Dihydropteroate + L-Glutamate <=> ADP + Orthophosphate + Dihydrofolate (R02237, EC 6.3.2.12, 6.3.2.17). Catalysed by dihydrofolate synthase / folylpolyglutamate synthase: folC (SaSA20_0942).
12. Dihydrofolate <=> Tetrahydrofolate. Tetrahydrofolate + NAD+ <=> Dihydrofolate + NADH + H+ (R00936, EC 1.5.1.3). Catalysed by dihydrofolate reductase: SaSA20_1059. Alternatively: Tetrahydrofolate + NADP+ <=> Dihydrofolate + NADPH + H+ (R00939, EC 1.5.1.3). Catalysed by dihydrofolate reductase: SaSA20_1059.

## Reductive pentose phosphate cycle (Calvin cycle) (module M00165, partly present)
1. CO2 + D-Ribulose 1,5-bisphosphate <=> 3-Phospho-D-glycerate. Reaction R00024. No gene is listed for this step.
2. 3-Phospho-D-glycerate <=> 3-Phospho-D-glyceroyl phosphate. Reaction R01512 (pgk), as in step 3 of module M00002.
3. 3-Phospho-D-glyceroyl phosphate <=> D-Glyceraldehyde 3-phosphate. Reaction R01061 (gap), as in step 2 of module M00002.
4. D-Glyceraldehyde 3-phosphate <=> Glycerone phosphate. Reaction R01015 (tpiA), as in step 1 of module M00002.
5. D-Glyceraldehyde 3-phosphate + Glycerone phosphate <=> D-Fructose 1,6-bisphosphate. D-Fructose 1,6-bisphosphate <=> Glycerone phosphate + D-Glyceraldehyde 3-phosphate (R01068, EC 4.1.2.13). Catalysed by fructose-bisphosphate aldolase, class II: fba (SaSA20_0124).
6. D-Fructose 1,6-bisphosphate <=> D-Fructose 6-phosphate. D-Fructose 1,6-bisphosphate + H2O <=> D-Fructose 6-phosphate + Orthophosphate (R00762, EC 3.1.3.11). Catalysed by fructose-1,6-bisphosphatase III: SaSA20_0501.
7. D-Fructose 6-phosphate + D-Glyceraldehyde 3-phosphate <=> D-Erythrose 4-phosphate + D-Xylulose 5-phosphate. Reaction R01067 (SaSA20_0193, tkt), as in step 1 of module M00007.
8. D-Erythrose 4-phosphate + Glycerone phosphate <=> Sedoheptulose 1,7-bisphosphate. Sedoheptulose 1,7-bisphosphate <=> Glycerone phosphate + D-Erythrose 4-phosphate (R01829, EC 4.1.2.13). Catalysed by fructose-bisphosphate aldolase, class II: fba.
9. From the product of step 7: D-Erythrose 4-phosphate + D-Fructose 6-phosphate <=> Sedoheptulose 7-phosphate + D-Glyceraldehyde 3-phosphate. Reaction R08575 (SaSA20_1517), as in step 2 of module M00007.
10. From the product of step 8: Sedoheptulose 1,7-bisphosphate <=> Sedoheptulose 7-phosphate. Reaction R01845. No gene is listed for this step.
11. Sedoheptulose 7-phosphate + D-Glyceraldehyde 3-phosphate <=> D-Ribose 5-phosphate + D-Xylulose 5-phosphate. Reaction R01641 (SaSA20_0193, tkt), as in step 3 of module M00007.
12. D-Ribose 5-phosphate <=> D-Ribulose 5-phosphate. Reaction R01056 (rpiA), as in step 5 of module M00007.
13. From the product of step 11: D-Xylulose 5-phosphate <=> D-Ribulose 5-phosphate. Reaction R01529 (rpe), as in step 4 of module M00007.
14. D-Ribulose 5-phosphate <=> D-Ribulose 1,5-bisphosphate. Reaction R01523. No gene is listed for this step.

## Glycolysis (Embden-Meyerhof pathway), glucose => pyruvate (module M00001, partly present)
1. alpha-D-Glucose <=> alpha-D-Glucose 6-phosphate. Reaction R01786 or R02189 or R09085. No gene is listed for this step.
2. alpha-D-Glucose 6-phosphate <=> D-Fructose 6-phosphate (R13199, EC 5.3.1.9). Catalysed by glucose-6-phosphate isomerase: pga (SaSA20_0368).
3. D-Fructose 6-phosphate <=> D-Fructose 1,6-bisphosphate. ATP + D-Fructose 6-phosphate <=> ADP + D-Fructose 1,6-bisphosphate (R00756, EC 2.7.1.11). Catalysed by 6-phosphofructokinase 1: pfkA (SaSA20_0789).
4. D-Fructose 1,6-bisphosphate <=> Glycerone phosphate + D-Glyceraldehyde 3-phosphate. Reaction R01068 (fba), as in step 5 of module M00165.
5. Glycerone phosphate <=> D-Glyceraldehyde 3-phosphate. Reaction R01015 (tpiA), as in step 1 of module M00002.
6. D-Glyceraldehyde 3-phosphate <=> 3-Phospho-D-glyceroyl phosphate. Reaction R01061 (gap), as in step 2 of module M00002.
7. 3-Phospho-D-glyceroyl phosphate <=> 3-Phospho-D-glycerate. Reaction R01512 (pgk), as in step 3 of module M00002.
8. 3-Phospho-D-glycerate <=> 2-Phospho-D-glycerate. Reaction R01518 (gpmA), as in step 4 of module M00002.
9. 2-Phospho-D-glycerate <=> Phosphoenolpyruvate. Reaction R00658 (eno), as in step 5 of module M00002.
10. Phosphoenolpyruvate <=> Pyruvate. Reaction R00200 (SaSA20_0790), as in step 6 of module M00002.

## Riboflavin biosynthesis, plants and bacteria, GTP => riboflavin/FMN/FAD (module M00125, partly present)
1. GTP <=> 2,5-Diamino-6-(5-phospho-D-ribosylamino)pyrimidin-4(3H)-one. GTP + 4 H2O <=> Formate + 2,5-Diamino-6-(5-phospho-D-ribosylamino)pyrimidin-4(3H)-one + 2 Orthophosphate (R00425, EC 3.5.4.25). Catalysed by 3,4-dihydroxy 2-butanone 4-phosphate synthase / GTP cyclohydrolase II: ribBA (SaSA20_0624).
2. 2,5-Diamino-6-(5-phospho-D-ribosylamino)pyrimidin-4(3H)-one <=> 5-Amino-6-(5'-phosphoribosylamino)uracil. 2,5-Diamino-6-(5-phospho-D-ribosylamino)pyrimidin-4(3H)-one + H2O <=> 5-Amino-6-(5'-phosphoribosylamino)uracil + Ammonia (R03459, EC 3.5.4.26). Catalysed by diaminohydroxyphosphoribosylaminopyrimidine deaminase / 5-amino-6-(5-phosphoribosylamino)uracil reductase: ribD (SaSA20_0622).
3. 5-Amino-6-(5'-phosphoribosylamino)uracil <=> 5-Amino-6-(5'-phospho-D-ribitylamino)uracil. 5-Amino-6-(5'-phospho-D-ribitylamino)uracil + NADP+ <=> 5-Amino-6-(5'-phosphoribosylamino)uracil + NADPH + H+ (R03458, EC 1.1.1.193). Catalysed by diaminohydroxyphosphoribosylaminopyrimidine deaminase / 5-amino-6-(5-phosphoribosylamino)uracil reductase: ribD.
4. 5-Amino-6-(5'-phospho-D-ribitylamino)uracil <=> 5-Amino-6-(1-D-ribitylamino)uracil. Reaction R07280. No gene is listed for this step.
5. New starting compound: D-Ribulose 5-phosphate <=> L-3,4-Dihydroxybutan-2-one 4-phosphate. D-Ribulose 5-phosphate <=> L-3,4-Dihydroxybutan-2-one 4-phosphate + Formate (R07281, EC 4.1.99.12). Catalysed by 3,4-dihydroxy 2-butanone 4-phosphate synthase / GTP cyclohydrolase II: ribBA.
6. 5-Amino-6-(1-D-ribitylamino)uracil + L-3,4-Dihydroxybutan-2-one 4-phosphate <=> 6,7-Dimethyl-8-(D-ribityl)lumazine. 5-Amino-6-(1-D-ribitylamino)uracil + L-3,4-Dihydroxybutan-2-one 4-phosphate <=> 6,7-Dimethyl-8-(D-ribityl)lumazine + 2 H2O + Orthophosphate (R04457, EC 2.5.1.78). Catalysed by 6,7-dimethyl-8-ribityllumazine synthase: ribH (SaSA20_0625).
7. 6,7-Dimethyl-8-(D-ribityl)lumazine <=> Riboflavin. 2 6,7-Dimethyl-8-(D-ribityl)lumazine <=> Riboflavin + 5-Amino-6-(1-D-ribitylamino)uracil (R00066, EC 2.5.1.9). Catalysed by riboflavin synthase: ribE (SaSA20_0623).
8. Riboflavin <=> FMN. ATP + Riboflavin <=> ADP + FMN (R00549, EC 2.7.1.26). Catalysed by riboflavin kinase / FMN adenylyltransferase: SaSA20_0842.
9. FMN <=> FAD. ATP + FMN <=> Diphosphate + FAD (R00161, EC 2.7.7.2). Catalysed by riboflavin kinase / FMN adenylyltransferase: SaSA20_0842.

## Methionine biosynthesis, aspartate => homoserine => methionine (module M00017, partly present)
1. L-Aspartate <=> 4-Phospho-L-aspartate. Reaction R00480 (SaSA20_0308), as in step 1 of module M00018.
2. 4-Phospho-L-aspartate <=> L-Aspartate 4-semialdehyde. Reaction R02291 (asd), as in step 2 of module M00018.
3. L-Aspartate 4-semialdehyde <=> L-Homoserine. Reaction R01773 (hom), as in step 3 of module M00018. Alternatively: Reaction R01775 (hom), as in step 3 of module M00018.
4. L-Homoserine <=> O-Succinyl-L-homoserine. Reaction R01777. No gene is listed for this step.
5. O-Succinyl-L-homoserine <=> L-Cystathionine. Reaction R03260. No gene is listed for this step.
6. From the product of step 3: L-Homoserine <=> O-Phospho-L-homoserine. Reaction R01771 (thrB), as in step 4 of module M00018.
7. O-Phospho-L-homoserine <=> L-Cystathionine. Reaction R13363. No gene is listed for this step.
8. L-Cystathionine <=> L-Homocysteine. L-Cystathionine + H2O <=> L-Homocysteine + Ammonia + Pyruvate (R01286, EC 4.4.1.13). Catalysed by cysteine-S-conjugate beta-lyase: SaSA20_1305.
9. L-Homocysteine <=> L-Methionine. 5-Methyltetrahydrofolate + L-Homocysteine <=> Tetrahydrofolate + L-Methionine (R00946, EC 2.1.1.13). Catalysed by methionine synthase / methylenetetrahydrofolate reductase (NADH): SaSA20_1663. Alternatively: 5-Methyltetrahydropteroyltri-L-glutamate + L-Homocysteine <=> Tetrahydropteroyltri-L-glutamate + L-Methionine (R04405, EC 2.1.1.14). Catalysed by 5-methyltetrahydropteroyltriglutamate--homocysteine methyltransferase: metE (SaSA20_1664).

## Shikimate pathway, phosphoenolpyruvate + erythrose-4P => chorismate (module M00022, partly present)
1. Phosphoenolpyruvate + D-Erythrose 4-phosphate <=> 2-Dehydro-3-deoxy-D-arabino-heptonate 7-phosphate. Phosphoenolpyruvate + D-Erythrose 4-phosphate + H2O <=> 2-Dehydro-3-deoxy-D-arabino-heptonate 7-phosphate + Orthophosphate (R01826, EC 2.5.1.54). Catalysed by 3-deoxy-7-phosphoheptulonate synthase: SaSA20_1399.
2. 2-Dehydro-3-deoxy-D-arabino-heptonate 7-phosphate <=> 3-Dehydroquinate. 2-Dehydro-3-deoxy-D-arabino-heptonate 7-phosphate <=> 3-Dehydroquinate + Orthophosphate (R03083, EC 4.2.3.4). Catalysed by 3-dehydroquinate synthase: aroB (SaSA20_1118).
3. 3-Dehydroquinate <=> 3-Dehydroshikimate. 3-Dehydroquinate <=> 3-Dehydroshikimate + H2O (R03084, EC 4.2.1.10). Catalysed by 3-dehydroquinate dehydratase I: aroD (SaSA20_1119).
4. 3-Dehydroshikimate <=> Shikimate. Reaction R02413. No gene is listed for this step.
5. Shikimate <=> Shikimate 3-phosphate. ATP + Shikimate <=> ADP + Shikimate 3-phosphate (R02412, EC 2.7.1.71). Catalysed by shikimate kinase: aroK (SaSA20_0537).
6. Shikimate 3-phosphate <=> 5-O-(1-Carboxyvinyl)-3-phosphoshikimate. Phosphoenolpyruvate + Shikimate 3-phosphate <=> Orthophosphate + 5-O-(1-Carboxyvinyl)-3-phosphoshikimate (R03460, EC 2.5.1.19). Catalysed by 3-phosphoshikimate 1-carboxyvinyltransferase: aroA (SaSA20_0536).
7. 5-O-(1-Carboxyvinyl)-3-phosphoshikimate <=> Chorismate. 5-O-(1-Carboxyvinyl)-3-phosphoshikimate <=> Chorismate + Orthophosphate (R01714, EC 4.2.3.5). Catalysed by chorismate synthase: aroC (SaSA20_1117).

## De novo pyrimidine biosynthesis, glutamine (+ PRPP) => UMP (module M00051, partly present)
1. L-Glutamine <=> Carbamoyl phosphate. 2 ATP + L-Glutamine + HCO3- + H2O <=> 2 ADP + Orthophosphate + L-Glutamate + Carbamoyl phosphate (R00575, EC 6.3.5.5). Catalysed by carbamoyl-phosphate synthase large subunit: carB_1 (SaSA20_0867), carB_2 (SaSA20_1102); carbamoyl-phosphate synthase small subunit: carA_1 (SaSA20_0868), carA_2 (SaSA20_1103).
2. Carbamoyl phosphate <=> N-Carbamoyl-L-aspartate. Carbamoyl phosphate + L-Aspartate <=> Orthophosphate + N-Carbamoyl-L-aspartate (R01397, EC 2.1.3.2). Catalysed by aspartate carbamoyltransferase catalytic subunit: pyrB (SaSA20_0869).
3. N-Carbamoyl-L-aspartate <=> (S)-Dihydroorotate. (S)-Dihydroorotate + H2O <=> N-Carbamoyl-L-aspartate (R01993, EC 3.5.2.3). Catalysed by dihydroorotase: pyrC (SaSA20_0870).
4. (S)-Dihydroorotate <=> Orotate. (S)-Dihydroorotate + Fumarate <=> Orotate + Succinate (R01867, EC 1.3.98.1). Catalysed by dihydroorotate dehydrogenase (fumarate): pyrD (SaSA20_0492).
5. Orotate + 5-Phospho-alpha-D-ribose 1-diphosphate <=> Orotidine 5'-phosphate. Orotidine 5'-phosphate + Diphosphate <=> Orotate + 5-Phospho-alpha-D-ribose 1-diphosphate (R01870, EC 2.4.2.10). Catalysed by orotate phosphoribosyltransferase: pyrE (SaSA20_0871).
6. Orotidine 5'-phosphate <=> UMP. Orotidine 5'-phosphate <=> UMP + CO2 (R00965, EC 4.1.1.23). Catalysed by orotidine-5'-phosphate decarboxylase: pyrF (SaSA20_0872).

## C5 isoprenoid biosynthesis, mevalonate pathway (module M00095, partly present)
1. Acetyl-CoA <=> Acetoacetyl-CoA. 2 Acetyl-CoA <=> CoA + Acetoacetyl-CoA (R00238, EC 2.3.1.9). Catalysed by acetyl-CoA C-acetyltransferase: atoB (SaSA20_0453).
2. Acetoacetyl-CoA + Acetyl-CoA <=> (S)-3-Hydroxy-3-methylglutaryl-CoA. (S)-3-Hydroxy-3-methylglutaryl-CoA + CoA <=> Acetyl-CoA + H2O + Acetoacetyl-CoA (R01978, EC 2.3.3.10). Catalysed by hydroxymethylglutaryl-CoA synthase: SaSA20_1061.
3. (S)-3-Hydroxy-3-methylglutaryl-CoA <=> (R)-Mevalonate. Reaction R02082. No gene is listed for this step.
4. (R)-Mevalonate <=> (R)-5-Phosphomevalonate. ATP + (R)-Mevalonate <=> ADP + (R)-5-Phosphomevalonate (R02245, EC 2.7.1.36). Catalysed by mevalonate kinase: SaSA20_1071.
5. (R)-5-Phosphomevalonate <=> (R)-5-Diphosphomevalonate. ATP + (R)-5-Phosphomevalonate <=> ADP + (R)-5-Diphosphomevalonate (R03245, EC 2.7.4.2). Catalysed by phosphomevalonate kinase: SaSA20_1069.
6. (R)-5-Diphosphomevalonate <=> Isopentenyl diphosphate. ATP + (R)-5-Diphosphomevalonate <=> ADP + Orthophosphate + Isopentenyl diphosphate + CO2 (R01121, EC 4.1.1.33). Catalysed by diphosphomevalonate decarboxylase: SaSA20_1070.
7. Isopentenyl diphosphate <=> Dimethylallyl diphosphate (R01123, EC 5.3.3.2). Catalysed by isopentenyl-diphosphate Delta-isomerase: fni (SaSA20_1068).

## Pimeloyl-ACP biosynthesis, BioC-BioH pathway, malonyl-ACP => pimeloyl-ACP (module M00572, partly present)
1. Malonyl-[acyl-carrier protein] <=> Malonyl-[acp] methyl ester. Reaction R09543. No gene is listed for this step.
2. Malonyl-[acp] methyl ester <=> 3-Ketoglutaryl-[acp] methyl ester. Malonyl-[acp] methyl ester + Malonyl-[acyl-carrier protein] <=> 3-Ketoglutaryl-[acp] methyl ester + CO2 + Acyl-carrier protein (R10115, EC 2.3.1.179). Catalysed by 3-oxoacyl-[acyl-carrier-protein] synthase II: fabF.
3. 3-Ketoglutaryl-[acp] methyl ester <=> 3-Hydroxyglutaryl-[acp] methyl ester. 3-Ketoglutaryl-[acp] methyl ester + NADPH + H+ <=> 3-Hydroxyglutaryl-[acp] methyl ester + NADP+ (R10116, EC 1.1.1.100). Catalysed by 3-oxoacyl-[acyl-carrier protein] reductase: fabG_1, fabG_2.
4. 3-Hydroxyglutaryl-[acp] methyl ester <=> Enoylglutaryl-[acp] methyl ester. 3-Hydroxyglutaryl-[acp] methyl ester <=> Enoylglutaryl-[acp] methyl ester + H2O (R10117, EC 4.2.1.59). Catalysed by 3-hydroxyacyl-[acyl-carrier-protein] dehydratase: fabZ, SaSA20_0923a.
5. Enoylglutaryl-[acp] methyl ester <=> Glutaryl-[acp] methyl ester. Reaction R10118. No gene is listed for this step.
6. Glutaryl-[acp] methyl ester <=> 3-Ketopimeloyl-[acp] methyl ester. Glutaryl-[acp] methyl ester + Malonyl-[acyl-carrier protein] <=> 3-Ketopimeloyl-[acp] methyl ester + CO2 + Acyl-carrier protein (R10119, EC 2.3.1.179). Catalysed by 3-oxoacyl-[acyl-carrier-protein] synthase II: fabF.
7. 3-Ketopimeloyl-[acp] methyl ester <=> 3-Hydroxypimeloyl-[acp] methyl ester. 3-Ketopimeloyl-[acp] methyl ester + NADPH + H+ <=> 3-Hydroxypimeloyl-[acp] methyl ester + NADP+ (R10120, EC 1.1.1.100). Catalysed by 3-oxoacyl-[acyl-carrier protein] reductase: fabG_1, fabG_2.
8. 3-Hydroxypimeloyl-[acp] methyl ester <=> Enoylpimeloyl-[acp] methyl ester. 3-Hydroxypimeloyl-[acp] methyl ester <=> Enoylpimeloyl-[acp] methyl ester + H2O (R10121, EC 4.2.1.59). Catalysed by 3-hydroxyacyl-[acyl-carrier-protein] dehydratase: fabZ, SaSA20_0923a.
9. Enoylpimeloyl-[acp] methyl ester <=> Pimeloyl-[acyl-carrier protein] methyl ester. Reaction R10122. No gene is listed for this step.
10. Pimeloyl-[acyl-carrier protein] methyl ester <=> Pimeloyl-[acyl-carrier protein]. Reaction R09725. No gene is listed for this step.

## Semi-phosphorylative Entner-Doudoroff pathway, gluconate => glycerate-3P (module M00308, partly present)
1. D-Gluconic acid <=> 2-Dehydro-3-deoxy-D-gluconate. Reaction R01538. No gene is listed for this step.
2. 2-Dehydro-3-deoxy-D-gluconate <=> 2-Dehydro-3-deoxy-6-phospho-D-gluconate. ATP + 2-Dehydro-3-deoxy-D-gluconate <=> ADP + 2-Dehydro-3-deoxy-6-phospho-D-gluconate (R01541, EC 2.7.1.45). Catalysed by 2-dehydro-3-deoxygluconokinase: SaSA20_1560.
3. 2-Dehydro-3-deoxy-6-phospho-D-gluconate <=> D-Glyceraldehyde 3-phosphate + Pyruvate (R05605, EC 4.1.2.14). Catalysed by 2-dehydro-3-deoxyphosphogluconate aldolase / (4S)-4-hydroxy-2-oxoglutarate aldolase: SaSA20_1561.
4. D-Glyceraldehyde 3-phosphate <=> 3-Phospho-D-glyceroyl phosphate. Reaction R01061 (gap), as in step 2 of module M00002.
5. 3-Phospho-D-glyceroyl phosphate <=> 3-Phospho-D-glycerate. Reaction R01512 (pgk), as in step 3 of module M00002.

## Cysteine biosynthesis, methionine => cysteine (module M00609, partly present)
1. L-Methionine <=> S-Adenosyl-L-methionine. Orthophosphate + Diphosphate + S-Adenosyl-L-methionine <=> ATP + L-Methionine + H2O (R00177, EC 2.5.1.6). Catalysed by S-adenosylmethionine synthetase: metK (SaSA20_0705).
2. S-Adenosyl-L-methionine <=> S-Adenosyl-L-homocysteine. Reaction R10404. No gene is listed for this step.
3. S-Adenosyl-L-homocysteine <=> S-Ribosyl-L-homocysteine. S-Adenosyl-L-homocysteine + H2O <=> S-Ribosyl-L-homocysteine + Adenine (R00194, EC 3.2.2.9). Catalysed by adenosylhomocysteine nucleosidase: SaSA20_1261.
4. S-Ribosyl-L-homocysteine <=> L-Homocysteine. S-Ribosyl-L-homocysteine <=> (S)-4,5-Dihydroxypentane-2,3-dione + L-Homocysteine (R01291, EC 4.4.1.21). Catalysed by S-ribosylhomocysteine lyase: luxS (SaSA20_0277).
5. L-Homocysteine <=> L-Cystathionine. Reaction R10305. No gene is listed for this step.
6. L-Cystathionine <=> L-Cysteine. Reaction R01001. No gene is listed for this step.

## Glutathione biosynthesis, glutamate => glutathione (module M00118, partly present)
1. L-Glutamate <=> gamma-L-Glutamyl-L-cysteine. ATP + L-Glutamate + L-Cysteine <=> ADP + Orthophosphate + gamma-L-Glutamyl-L-cysteine (R00894, EC 6.3.2.2). Catalysed by glutamate---cysteine ligase: gshAB (SaSA20_1529).
2. gamma-L-Glutamyl-L-cysteine <=> Glutathione. ATP + gamma-L-Glutamyl-L-cysteine + Glycine <=> ADP + Orthophosphate + Glutathione (R00497, EC 6.3.2.3). Catalysed by glutamate---cysteine ligase / glutathione synthase: gshAB.

## C4-dicarboxylic acid cycle, NADP - malic enzyme type (module M00172, partly present)
1. Phosphoenolpyruvate <=> Oxaloacetate. Orthophosphate + Oxaloacetate <=> H2O + Phosphoenolpyruvate + CO2 (R00345, EC 4.1.1.31). Catalysed by phosphoenolpyruvate carboxylase: ppc (SaSA20_0635).
2. Oxaloacetate <=> (S)-Malate. Reaction R00343. No gene is listed for this step.
3. (S)-Malate <=> Pyruvate + CO2. Reaction R00216. No gene is listed for this step.
4. Pyruvate <=> Phosphoenolpyruvate. ATP + Pyruvate + Orthophosphate <=> AMP + Phosphoenolpyruvate + Diphosphate (R00206, EC 2.7.9.1). Catalysed by pyruvate, orthophosphate dikinase: SaSA20_1383.

## UDP-Glc biosynthesis, Glc => UDP-Glc (module M00549, partly present)
1. alpha-D-Glucose <=> alpha-D-Glucose 6-phosphate. Reaction R01786 or R02189. No gene is listed for this step.
2. alpha-D-Glucose 6-phosphate <=> D-Glucose 1-phosphate. D-Glucose 1-phosphate <=> alpha-D-Glucose 6-phosphate (R00959, EC 5.4.2.2). Catalysed by phosphoglucomutase: SaSA20_0478, pgmA.
3. D-Glucose 1-phosphate <=> UDP-glucose. UTP + D-Glucose 1-phosphate <=> Diphosphate + UDP-glucose (R00289, EC 2.7.7.9). Catalysed by UTP--glucose-1-phosphate uridylyltransferase: galU (SaSA20_0372).

## Galactose degradation, Leloir pathway, galactose => alpha-D-glucose-1P (module M00632, partly present)
1. D-Galactose <=> alpha-D-Galactose. Reaction R10619. No gene is listed for this step.
2. alpha-D-Galactose <=> alpha-D-Galactose 1-phosphate. Reaction R01092. No gene is listed for this step.
3. alpha-D-Galactose 1-phosphate + UDP-glucose <=> UDP-alpha-D-galactose + D-Glucose 1-phosphate. UDP-glucose + alpha-D-Galactose 1-phosphate <=> D-Glucose 1-phosphate + UDP-alpha-D-galactose (R00955, EC 2.7.7.12). Catalysed by UDPglucose--hexose-1-phosphate uridylyltransferase: galT (SaSA20_0417).
4. UDP-alpha-D-galactose <=> UDP-glucose. UDP-glucose <=> UDP-alpha-D-galactose (R00291, EC 5.1.3.2). Catalysed by UDP-glucose 4-epimerase: galE_1 (SaSA20_0418), galE_2 (SaSA20_1579).

## Further reactions
  3-Oxohexanoyl-CoA <=> Butanoyl-CoA + Acetyl-CoA. Acetyl-CoA + Butanoyl-CoA <=> CoA + 3-Oxohexanoyl-CoA (R01177, EC 2.3.1.9). Catalysed by acetyl-CoA C-acetyltransferase: atoB.
  3-Oxopropanoate <=> 3-Hydroxypropanoate. 3-Hydroxypropanoate + NADP+ <=> 3-Oxopropanoate + NADPH + H+ (R09289, EC 1.1.1.-). Catalysed by 3-hydroxy acid dehydrogenase / malonic semialdehyde reductase: SaSA20_0911.
  Catechol <=> 2-Hydroxymuconate semialdehyde. Catechol + Oxygen <=> 2-Hydroxymuconate semialdehyde (R00816, EC 1.13.11.2). Catalysed by catechol 2,3-dioxygenase: SaSA20_1692.
  2-Hydroxymuconate <=> gamma-Oxalocrotonate (R03966, EC 5.3.2.6). Catalysed by 4-oxalocrotonate tautomerase: SaSA20_0900.
  Acetaldehyde <=> Acetyl-CoA. Acetaldehyde + CoA + NAD+ <=> Acetyl-CoA + NADH + H+ (R00228, EC 1.2.1.10). Catalysed by acetaldehyde dehydrogenase / alcohol dehydrogenase: SaSA20_0053.
  4-Methylcatechol <=> 2-Hydroxy-5-methyl-cis,cis-muconic semialdehyde. 4-Methylcatechol + Oxygen <=> 2-Hydroxy-5-methyl-cis,cis-muconic semialdehyde (R05295, EC 1.13.11.2). Catalysed by catechol 2,3-dioxygenase: SaSA20_1692.
  2-Hydroxy-5-methyl-cis,cis-muconate <=> 2-Oxo-5-methyl-cis-muconate (R05389, EC 5.3.2.6). Catalysed by 4-oxalocrotonate tautomerase: SaSA20_0900.
  5'-Methylthioadenosine <=> 5-Methylthio-D-ribose. 5'-Methylthioadenosine + H2O <=> Adenine + 5-Methylthio-D-ribose (R01401, EC 3.2.2.9). Catalysed by adenosylhomocysteine nucleosidase: SaSA20_1261.
  Pyruvate <=> (S)-2-Acetolactate. (S)-2-Acetolactate + CO2 <=> 2 Pyruvate (R00226, EC 2.2.1.6). Catalysed by acetolactate synthase I/II/III large subunit: SaSA20_1011.
  3-Methyl-2-oxobutanoic acid <=> L-Valine. L-Valine + 2-Oxoglutarate <=> 3-Methyl-2-oxobutanoic acid + L-Glutamate (R01214, EC 2.6.1.42). Catalysed by branched-chain amino acid aminotransferase: ilvE (SaSA20_0974).
  2-Oxobutanoate <=> (S)-2-Aceto-2-hydroxybutanoate. Pyruvate + 2-Oxobutanoate <=> (S)-2-Aceto-2-hydroxybutanoate + CO2 (R08648, EC 2.2.1.6). Catalysed by acetolactate synthase I/II/III large subunit: SaSA20_1011.
  (S)-3-Methyl-2-oxopentanoic acid <=> L-Isoleucine. L-Isoleucine + 2-Oxoglutarate <=> (S)-3-Methyl-2-oxopentanoic acid + L-Glutamate (R02199, EC 2.6.1.42). Catalysed by branched-chain amino acid aminotransferase: ilvE.
  L-Histidinol phosphate <=> L-Histidinol. L-Histidinol phosphate + H2O <=> L-Histidinol + Orthophosphate (R03013, EC 3.1.3.15). Catalysed by histidinol-phosphatase (PHP family): SaSA20_1035.
  D-Glycerate <=> 2-Phospho-D-glycerate. D-Glycerate + ATP <=> 2-Phospho-D-glycerate + ADP (R08572, EC 2.7.1.165). Catalysed by glycerate 2-kinase: SaSA20_0667.
  alpha-D-Glucose 6-phosphate <=> beta-D-Glucose 6-phosphate (R02739, EC 5.3.1.9). Catalysed by glucose-6-phosphate isomerase: pga.
  L-Glutamate <=> L-Glutamyl-tRNA(Glu). tRNA(Glu) + L-Glutamate + ATP <=> L-Glutamyl-tRNA(Glu) + Diphosphate + AMP (R05578, EC 6.1.1.24). Catalysed by nondiscriminating glutamyl-tRNA synthetase: gltX (SaSA20_0111).
  Glycine <=> Ammonia. Glycine + Tetrahydrofolate + NAD+ <=> 5,10-Methylenetetrahydrofolate + Ammonia + CO2 + NADH + H+ (R01221, EC 1.4.1.27). Catalysed by dihydrolipoyl dehydrogenase: SaSA20_0756.
  Uridine <=> alpha-D-Ribose 1-phosphate. Uridine + Orthophosphate <=> Uracil + alpha-D-Ribose 1-phosphate (R01876, EC 2.4.2.3). Catalysed by uridine phosphorylase: udp (SaSA20_1683).
  Adenylyl-[sulfur-carrier protein] <=> Thiocarboxy-[sulfur-carrier protein]. [Enzyme]-S-sulfanylcysteine + Adenylyl-[sulfur-carrier protein] + Reduced acceptor <=> AMP + Thiocarboxy-[sulfur-carrier protein] + [Enzyme]-cysteine + Acceptor (R07461, EC 2.8.1.4). Catalysed by tRNA uracil 4-sulfurtransferase: thiI (SaSA20_1112).
  4-Amino-5-hydroxymethyl-2-methylpyrimidine diphosphate + 2-(2-Carboxy-4-methylthiazol-5-yl)ethyl phosphate <=> Thiamin monophosphate. 4-Amino-5-hydroxymethyl-2-methylpyrimidine diphosphate + 2-(2-Carboxy-4-methylthiazol-5-yl)ethyl phosphate <=> Thiamin monophosphate + Diphosphate + CO2 (R10712, EC 2.5.1.3). Catalysed by thiamine-phosphate pyrophosphorylase: thiE.
